AGORA2 Klebsiella sp 4 1 44FAA: Pentose phosphate pathway
Organism: Klebsiella sp 4 1 44FAA
27 reactions and 42 genes.
Reactions are grouped by the subsystem they have in other AGORA2 strains.

1. Deoxyribokinase, EC 2.7.1.15
   ATP + 2-deoxy-D-ribose → 2-deoxy-D-ribose 5-phosphate(2-) + ADP + H+  (cytoplasm)
   Genes: HMPREF1024_RS19990 or HMPREF1024_RS20480 or HMPREF1024_RS10470 or HMPREF1024_RS18155
   Rhea 30874; KEGG R02750; MetaNetX MNXR97781

2. 2-Deoxy-D-ribose-5-phosphate acetaldehyde-lyase, EC 4.1.2.4
   2-deoxy-D-ribose 5-phosphate(2-) ⇌ Acetaldehyde + Glyceraldehyde 3-phosphate  (cytoplasm)
   Genes: HMPREF1024_RS10415 or HMPREF1024_RS07815
   MetaNetX MNXR50871

3. 2-dehydro-3-deoxy-D-gluconate-6-phosphate, EC 4.1.2.14
   2-Dehydro-3-deoxy-D-gluconate 6-phosphate ⇌ Glyceraldehyde 3-phosphate + Pyruvate  (cytoplasm)
   Genes: (HMPREF1024_RS06450 or HMPREF1024_RS23550) and HMPREF1024_RS23550
   MetaNetX MNXR55318

4. Transaldolase, EC 2.2.1.2
   Glyceraldehyde 3-phosphate + Sedoheptulose 7-phosphate ⇌ D-Erythrose 4-phosphate + D-Fructose 6-phosphate  (cytoplasm)
   Genes: HMPREF1024_RS07685 or HMPREF1024_RS02690 or HMPREF1024_RS04690
   KEGG R01827; MetaNetX MNXR104715

5. Sedoheptulose 1,7-bisphosphate D-glyceraldehyde-3-phosphate-lyase, EC 4.1.2.13
   Sedoheptulose 1,7-bisphosphate ⇌ Dihydroxyacetone phosphate + D-Erythrose 4-phosphate  (cytoplasm)
   Genes: HMPREF1024_RS19995 or HMPREF1024_RS13385 or HMPREF1024_RS24430
   MetaNetX MNXR2186

6. Transketolase, EC 2.2.1.1
   D-Erythrose 4-phosphate + D-xylulose 5-phosphate(2-) ⇌ D-Fructose 6-phosphate + Glyceraldehyde 3-phosphate  (cytoplasm)
   Genes: HMPREF1024_RS13370 or HMPREF1024_RS04695 or HMPREF1024_RS17235 or HMPREF1024_RS18335 or HMPREF1024_RS18340 or HMPREF1024_RS17240
   KEGG R01830; MetaNetX MNXR104869

7. Transketolase, EC 2.2.1.1
   alpha-D-Ribose 5-phosphate + D-xylulose 5-phosphate(2-) ⇌ Glyceraldehyde 3-phosphate + Sedoheptulose 7-phosphate  (cytoplasm)
   Genes: HMPREF1024_RS13370 or HMPREF1024_RS04695 or HMPREF1024_RS18335 or HMPREF1024_RS17235 or HMPREF1024_RS17240 or HMPREF1024_RS18340
   MetaNetX MNXR104868

8. ATPSedoheptulose 7-phosphate 1-phosphotransferase, EC 2.7.1.11
   ATP + Sedoheptulose 7-phosphate → ADP + H+ + Sedoheptulose 1,7-bisphosphate  (cytoplasm)
   Genes: HMPREF1024_RS02935 or HMPREF1024_RS02785
   MetaNetX MNXR4174

9. 2-Deoxy-D-Ribose 1-Phosphate 1, 5-Phosphomutase Ec:5.4.2.7
   2-Deoxy-D-ribose 1-phosphate ⇌ 2-deoxy-D-ribose 5-phosphate(2-)  (cytoplasm)
   Genes: HMPREF1024_RS07805
   MetaNetX MNXR4396

10. D-Glucono-1,5-lactone lactonohydrolase, EC 3.1.1.17
   Gluconolactone + H2O ⇌ D-gluconate + H+  (cytoplasm)
   Genes: HMPREF1024_RS11265
   MetaNetX MNXR5689

11. gluconate 2-dehydrogenase (acceptor), EC 1.1.99.3
   FAD + D-gluconate → 2-Dehydro-D-gluconate + FADH2  (cytoplasm)
   Genes: HMPREF1024_RS22260 or HMPREF1024_RS22265 or HMPREF1024_RS22255
   MetaNetX MNXR82947

12. gluconokinase, EC 2.7.1.12
   ATP + D-gluconate → 6-Phospho-D-gluconate + ADP + H+  (cytoplasm)
   Genes: HMPREF1024_RS12160
   Rhea 19436; KEGG R01737; MetaNetX MNXR100390

13. 6-phosphogluconate dehydratase, EC 4.2.1.12
   6-Phospho-D-gluconate → 2-Dehydro-3-deoxy-D-gluconate 6-phosphate + H2O  (cytoplasm)
   Genes: HMPREF1024_RS23555
   MetaNetX MNXR1874

14. Phosphogluconate Dehydrogenase, EC 1.1.1.351, 1.1.1.44
   6-Phospho-D-gluconate + NADP+ → CO2 + NADPH + D-ribulose 5-phosphate(2-)  (cytoplasm)
   Genes: HMPREF1024_RS24210
   Rhea 10119; KEGG R01528; MetaNetX MNXR100389

15. Ribulose 5-Phosphate 3-Epimerase, EC 5.1.3.1
   D-ribulose 5-phosphate(2-) ⇌ D-xylulose 5-phosphate(2-)  (cytoplasm)
   Genes: HMPREF1024_RS20565 or HMPREF1024_RS10405 or HMPREF1024_RS12370
   KEGG R01529; MetaNetX MNXR104083

16. Ribose-5-Phosphate Isomerase, EC 5.3.1.6
   alpha-D-Ribose 5-phosphate ⇌ D-ribulose 5-phosphate(2-)  (cytoplasm)
   Genes: HMPREF1024_RS13410
   MetaNetX MNXR104084

17. phosphogluconate dehydrogenase, NAD-dependent
   6-Phospho-D-gluconate + NAD+ → CO2 + NADH + D-ribulose 5-phosphate(2-)  (cytoplasm)
   Genes: HMPREF1024_RS24210
   MetaNetX MNXR22552

18. beta-D-Glucose-6-phosphateNADP+ 1-oxoreductase, EC 1.1.1.49
   beta-D-glucose 6-phosphate + NADP+ ⇌ 6-phospho-D-glucono-1,5-lactone + H+ + NADPH  (cytoplasm)
   Genes: HMPREF1024_RS23560
   MetaNetX MNXR2456

19. 6-Phosphogluconolactonase, EC 3.1.1.31
   6-phospho-D-glucono-1,5-lactone + H2O → 6-Phospho-D-gluconate + H+  (cytoplasm)
   Genes: HMPREF1024_RS17490
   Rhea 12559; KEGG R02035; MetaNetX MNXR102539

20. glucose 6-phosphate dehydrogenase
   D-Glucose 6-phosphate + NADP+ → 6-phospho-D-glucono-1,5-lactone + H+ + NADPH  (cytoplasm)
   Genes: HMPREF1024_RS23560

21. Glucose dehydrogenase (ubiquinone-8 as acceptor), periplasmatic
   D-glucose [periplasm] + H2O [periplasm] + Ubiquinone-8 [cytoplasm] → D-gluconate [periplasm] + H+ [periplasm] + Ubiquinol-8 [cytoplasm]

22. Phosphopentomutase, EC 5.4.2.-, 5.4.2.2, 5.4.2.7
   alpha-D-Ribose 1-phosphate ⇌ alpha-D-Ribose 5-phosphate  (cytoplasm)
   Genes: HMPREF1024_RS07805
   MetaNetX MNXR103115

23. Phosphoribosylpyrophosphate Synthetase, EC 2.7.6.1
   ATP + alpha-D-Ribose 5-phosphate ⇌ AMP + H+ + 5-Phospho-alpha-D-ribose 1-diphosphate  (cytoplasm)
   Genes: HMPREF1024_RS23030
   MetaNetX MNXR103215

24. Ribokinase, EC 2.7.1.15
   ATP + D-ribose → ADP + H+ + alpha-D-Ribose 5-phosphate  (cytoplasm)
   Genes: HMPREF1024_RS18155 or HMPREF1024_RS19990 or HMPREF1024_RS20480 or HMPREF1024_RS10470
   MetaNetX MNXR103431

25. D-Ribulokinase, EC 2.7.1.47
   ATP + D-ribulose → ADP + H+ + D-ribulose 5-phosphate(2-)  (cytoplasm)
   Genes: HMPREF1024_RS07430 or HMPREF1024_RS24420

26. L-ribulokinase (L-ribulose), EC 2.7.1.16
   ATP + L-Ribulose → ADP + H+ + L-Ribulose 5-phosphate  (cytoplasm)
   Genes: HMPREF1024_RS07430
   MetaNetX MNXR5448

27. Xylulokinase, EC 2.7.1.17
   ATP + D-xylulose → ADP + H+ + D-xylulose 5-phosphate(2-)  (cytoplasm)
   Genes: HMPREF1024_RS10420 or HMPREF1024_RS24400 or HMPREF1024_RS11535
   KEGG R01639; MetaNetX MNXR105255